Purine metabolism in an organism or community that the file does not name
Subsystem of Tepidimicrobiaceae_MAG_11__testmultiplegenomes_RAST_fbamodel_SEED_model (TheMEMOLab/SalmonMicrobialGenomeAtlas_SMGA), a genome-scale metabolic model of an organism or community that the file does not name. It holds 55 reactions and 32 genes.
The model file names no subsystems; reactions are grouped by the subsystem or pathway that their identifiers have in BiGG, VMH, KEGG or MetaCyc, so a group may be only a fragment of its pathway.

- ATP + AMP + H+ <-> 2 ADP in the cytosol_0. ATP:AMP phosphotransferase (EC 2.7.4.3), encoded by Tepidimicrobiaceae_MAG_11__testmultiplegenomes.RAST.CDS.1348.
- PPi + H+ + AICAR <-> PRPP + 5-Amino-4-imidazolecarboxyamide in the cytosol_0. 1 5 Phosphoribosyl 5 amino 4 imidazolecarboxamide pyrophosphate phosphoribosyltransferase (EC 2.4.2.7), encoded by Tepidimicrobiaceae_MAG_11__testmultiplegenomes.RAST.CDS.1530.
- PRPP + HYXN -> PPi + H+ + IMP in the cytosol_0. IMP diphosphate phospho D ribosyltransferase (EC 2.4.2.8), encoded by Tepidimicrobiaceae_MAG_11__testmultiplegenomes.RAST.CDS.1753 or Tepidimicrobiaceae_MAG_11__testmultiplegenomes.RAST.CDS.789.
- H2O + IMP -> Phosphate + Inosine in the cytosol_0. Inosine 5'-monophosphate phosphohydrolase (EC 3.1.3.5, 3.1.3.99), encoded by Tepidimicrobiaceae_MAG_11__testmultiplegenomes.RAST.CDS.1853.
- Phosphate + Inosine <-> HYXN + Ribose 1-phosphate in the cytosol_0. inosine phosphate alpha D ribosyltransferase (EC 2.4.2.1, 2.4.2.15), encoded by Tepidimicrobiaceae_MAG_11__testmultiplegenomes.RAST.CDS.1570 or Tepidimicrobiaceae_MAG_11__testmultiplegenomes.RAST.CDS.365.
- H2O + Inosine <-> D-Ribose + HYXN in the cytosol_0. Inosine ribohydrolase (EC 3.2.2.1, 3.2.2.2, 3.2.2.8), encoded by Tepidimicrobiaceae_MAG_11__testmultiplegenomes.RAST.CDS.833.
- H2O + Adenosine <-> D-Ribose + Adenine in the cytosol_0. Adenosine ribohydrolase (EC 3.2.2.1, 3.2.2.7, 3.2.2.8), encoded by Tepidimicrobiaceae_MAG_11__testmultiplegenomes.RAST.CDS.833.
- H2O + H+ + Adenine -> NH3 + HYXN in the cytosol_0. Adenine aminohydrolase (EC 3.5.4.2), encoded by Tepidimicrobiaceae_MAG_11__testmultiplegenomes.RAST.CDS.1806.
- Phosphate + Deoxyinosine <-> HYXN + deoxyribose-1-phosphate in the cytosol_0. Deoxyinosine:orthophosphate ribosyltransferase (EC 2.4.2.1, 2.4.2.4), encoded by Tepidimicrobiaceae_MAG_11__testmultiplegenomes.RAST.CDS.365 or Tepidimicrobiaceae_MAG_11__testmultiplegenomes.RAST.CDS.1570.
- Phosphate + Deoxyadenosine <-> Adenine + deoxyribose-1-phosphate in the cytosol_0. Deoxyadenosine:orthophosphate ribosyltransferase (EC 2.4.2.1), encoded by Tepidimicrobiaceae_MAG_11__testmultiplegenomes.RAST.CDS.365 or Tepidimicrobiaceae_MAG_11__testmultiplegenomes.RAST.CDS.1570.
- PRPP + Adenine -> PPi + AMP + H+ in the cytosol_0. AMP diphosphate phospho D ribosyltransferase (EC 2.4.2.7, 2.4.2.8), encoded by Tepidimicrobiaceae_MAG_11__testmultiplegenomes.RAST.CDS.1530.
- Phosphate + Adenosine <-> Adenine + Ribose 1-phosphate in the cytosol_0. Adenosine phosphate alpha D ribosyltransferase (EC 2.4.2.1), encoded by Tepidimicrobiaceae_MAG_11__testmultiplegenomes.RAST.CDS.365 or Tepidimicrobiaceae_MAG_11__testmultiplegenomes.RAST.CDS.1570.
- Phosphate + Guanosine <-> Guanine + Ribose 1-phosphate in the cytosol_0. guanosine phosphate alpha D ribosyltransferase (EC 2.4.2.1, 2.4.2.15), encoded by Tepidimicrobiaceae_MAG_11__testmultiplegenomes.RAST.CDS.1570 or Tepidimicrobiaceae_MAG_11__testmultiplegenomes.RAST.CDS.365.
- PRPP + Guanine -> PPi + H+ + GMP in the cytosol_0. GMP diphosphate 5 phospho alpha D ribosyltransferase (EC 2.4.2.22, 2.4.2.7, 2.4.2.8), encoded by Tepidimicrobiaceae_MAG_11__testmultiplegenomes.RAST.CDS.789 or Tepidimicrobiaceae_MAG_11__testmultiplegenomes.RAST.CDS.1753.
- H2O + GMP -> Phosphate + Guanosine in the cytosol_0. Guanosine 5'-monophosphate phosphohydrolase (EC 3.1.3.5), encoded by Tepidimicrobiaceae_MAG_11__testmultiplegenomes.RAST.CDS.1853.
- ATP + H+ + GMP <-> ADP + GDP in the cytosol_0. ATP GMP phosphotransferase (EC 2.7.4.8), encoded by Tepidimicrobiaceae_MAG_11__testmultiplegenomes.RAST.CDS.205.
- Phosphate + Deoxyguanosine <-> Guanine + deoxyribose-1-phosphate in the cytosol_0. Deoxyguanosine:orthophosphate ribosyltransferase (EC 2.4.2.1, 2.4.2.4), encoded by Tepidimicrobiaceae_MAG_11__testmultiplegenomes.RAST.CDS.365 or Tepidimicrobiaceae_MAG_11__testmultiplegenomes.RAST.CDS.1570.
- H2O + H+ + Guanine -> NH3 + XAN in the cytosol_0. Guanine aminohydrolase (EC 3.5.4.3), encoded by Tepidimicrobiaceae_MAG_11__testmultiplegenomes.RAST.CDS.1084.
- Phosphate + Xanthosine <-> XAN + Ribose 1-phosphate in the cytosol_0. Xanthosine:orthophosphate ribosyltransferase (EC 2.4.2.-, 2.4.2.1), encoded by Tepidimicrobiaceae_MAG_11__testmultiplegenomes.RAST.CDS.365 or Tepidimicrobiaceae_MAG_11__testmultiplegenomes.RAST.CDS.1570.
- H2O + IMP <-> FAICAR in the cytosol_0. IMP 1,2-hydrolase (decyclizing) (EC 2.1.2.3, 3.5.4.10), encoded by Tepidimicrobiaceae_MAG_11__testmultiplegenomes.RAST.CDS.1047.
- 10-Formyltetrahydrofolate + AICAR <-> Tetrahydrofolate + FAICAR in the cytosol_0. 10 Formyltetrahydrofolate 5 phosphoribosyl 5 amino 4 imidazolecarboxamide formyltransferase (EC 2.1.2.3), encoded by Tepidimicrobiaceae_MAG_11__testmultiplegenomes.RAST.CDS.1047.
- 10-Formyltetrahydrofolate + GAR <-> H+ + Tetrahydrofolate + N-Formyl-GAR in the cytosol_0. 10 Formyltetrahydrofolate 5 phosphoribosylglycinamide formyltransferase (EC 2.1.2.2), encoded by Tepidimicrobiaceae_MAG_11__testmultiplegenomes.RAST.CDS.1048.
- H2O + ATP + L-Glutamine + N-Formyl-GAR -> ADP + Phosphate + L-Glutamate + H+ + 5'-Phosphoribosylformylglycinamidine in the cytosol_0. 5 Phosphoribosylformylglycinamide L glutamine amido ligase ADP forming (EC 6.3.5.3), encoded by Tepidimicrobiaceae_MAG_11__testmultiplegenomes.RAST.CDS.1601 and Tepidimicrobiaceae_MAG_11__testmultiplegenomes.RAST.CDS.1601.
- ATP + 5'-Phosphoribosylformylglycinamidine -> ADP + Phosphate + H+ + AIR in the cytosol_0. 2 Formamido N1 5 phosphoribosylacetamidine cyclo ligase ADP forming (EC 6.3.3.1), encoded by Tepidimicrobiaceae_MAG_11__testmultiplegenomes.RAST.CDS.1049.
- H2O + NAD + IMP <-> NADH + H+ + XMP in the cytosol_0. IMP:NAD+ oxidoreductase (EC 1.1.1.205), encoded by Tepidimicrobiaceae_MAG_11__testmultiplegenomes.RAST.CDS.1983.
- H2O + ATP + L-Glutamine + XMP -> PPi + AMP + L-Glutamate + 3 H+ + GMP in the cytosol_0. Xanthosine-5'-phosphate:L-glutamine amido-ligase (AMP-forming) (EC 6.3.5.2), encoded by Tepidimicrobiaceae_MAG_11__testmultiplegenomes.RAST.CDS.1984 or Tepidimicrobiaceae_MAG_11__testmultiplegenomes.RAST.CDS.1984.
- H2O + XMP -> Phosphate + Xanthosine in the cytosol_0. Xanthosine 5'-phosphate phosphohydrolase (EC 3.1.3.5), encoded by Tepidimicrobiaceae_MAG_11__testmultiplegenomes.RAST.CDS.1853.
- H2O + L-Glutamine + PRPP -> PPi + L-Glutamate + H+ + 5-Phosphoribosylamine in the cytosol_0. 5 phosphoribosylamine diphosphate phospho alpha D ribosyltransferase glutamate amidating (EC 2.4.2.14), encoded by Tepidimicrobiaceae_MAG_11__testmultiplegenomes.RAST.CDS.1599 or Tepidimicrobiaceae_MAG_11__testmultiplegenomes.RAST.CDS.1050.
- ATP + Glycine + 5-Phosphoribosylamine -> ADP + Phosphate + H+ + GAR in the cytosol_0. 5-Phospho-D-ribosylamine:glycine ligase (ADP-forming) (EC 6.3.4.13), encoded by Tepidimicrobiaceae_MAG_11__testmultiplegenomes.RAST.CDS.1046.
- H2O + XTP -> PPi + 2 H+ + XMP in the cytosol_0. XTP pyrophosphohydrolase (EC 3.6.1.-, 3.6.1.19, 3.6.1.66), encoded by Tepidimicrobiaceae_MAG_11__testmultiplegenomes.RAST.CDS.1498.
- H2O + Guanosine 3',5'-bis(diphosphate) -> PPi + GDP in the cytosol_0. guanosine 3 5 bisdiphosphate 3 diphosphohydrolase (EC 3.1.7.2), encoded by Tepidimicrobiaceae_MAG_11__testmultiplegenomes.RAST.CDS.2058.
- H2O + ITP -> PPi + 2 H+ + IMP in the cytosol_0. Inosine 5'-triphosphate pyrophosphohydrolase (EC 3.6.1.-, 3.6.1.19, 3.6.1.8), encoded by Tepidimicrobiaceae_MAG_11__testmultiplegenomes.RAST.CDS.1498.
- GTP + trdrd -> H2O + dGTP + trdox in the cytosol_0. 2 Deoxyguanosine 5 triphosphate oxydized thioredoxin 2 oxidoreductase (EC 1.17.4.2), encoded by Tepidimicrobiaceae_MAG_11__testmultiplegenomes.RAST.CDS.1640.
- Pyruvate + dGTP <-> Phosphoenolpyruvate + H+ + dGDP in the cytosol_0. dGTP pyruvate 2 O phosphotransferase (EC 2.7.1.40), encoded by Tepidimicrobiaceae_MAG_11__testmultiplegenomes.RAST.CDS.1701.
- Pyruvate + dATP <-> Phosphoenolpyruvate + H+ + dADP in the cytosol_0. dATP pyruvate 2 O phosphotransferase (EC 2.7.1.40), encoded by Tepidimicrobiaceae_MAG_11__testmultiplegenomes.RAST.CDS.1701.
- ATP + H+ + dAMP <-> ADP + dADP in the cytosol_0. ATP dAMP phosphotransferase (EC 2.7.4.11, 2.7.4.3), encoded by Tepidimicrobiaceae_MAG_11__testmultiplegenomes.RAST.CDS.1348.
- ATP + H+ + dGMP <-> ADP + dGDP in the cytosol_0. ATP:(d)GMP phosphotransferase (EC 2.7.4.12, 2.7.4.8), encoded by Tepidimicrobiaceae_MAG_11__testmultiplegenomes.RAST.CDS.205.
- H2O + dGTP -> PPi + 2 H+ + dGMP in the cytosol_0. 2 Deoxyguanosine 5 triphosphate diphosphohydrolase (EC 3.6.1.-, 3.6.1.19), encoded by Tepidimicrobiaceae_MAG_11__testmultiplegenomes.RAST.CDS.1153.
- H2O + dGMP -> Phosphate + Deoxyguanosine in the cytosol_0. 2'-Deoxyguanosine 5'-monophosphate phosphohydrolase (EC 3.1.3.5), encoded by Tepidimicrobiaceae_MAG_11__testmultiplegenomes.RAST.CDS.1853.
- 5-Hydroxy-2-oxo-4-ureido-2,5-dihydro-1H-imidazole-5-carboxylate -> CO2 + (R)-Allantoin in the cytosol_0. rxn04457, encoded by unknown gene.
- H2O + AMP -> Phosphate + Adenosine in the cytosol_0. Adenosine 5'-monophosphate phosphohydrolase (EC 3.1.3.5), encoded by Tepidimicrobiaceae_MAG_11__testmultiplegenomes.RAST.CDS.1853.
- H2O + AppppA <-> ATP + AMP + H+ in the cytosol_0. P1 P4 bis5 adenosyl tetraphosphate adenylohydrolase (EC 3.6.1.17, 3.6.1.61), encoded by Tepidimicrobiaceae_MAG_11__testmultiplegenomes.RAST.CDS.940.
- 5-phosphoribosyl-5-carboxyaminoimidazole <-> 5'-Phosphoribosyl-4-carboxy-5-aminoimidazole in the cytosol_0. 5-carboxyamino-1-(5-phospho-D-ribosyl)imidazole carboxymutase (EC 5.4.99.18), encoded by Tepidimicrobiaceae_MAG_11__testmultiplegenomes.RAST.CDS.1600.
- ATP + L-Aspartate + 5'-Phosphoribosyl-4-carboxy-5-aminoimidazole -> ADP + Phosphate + H+ + SAICAR in the cytosol_0. 1 5 Phosphoribosyl 5 amino 4 carboxyimidazole L aspartate ligase ADP forming (EC 6.3.2.6), encoded by Tepidimicrobiaceae_MAG_11__testmultiplegenomes.RAST.CDS.351.
- H2O + ADPribose -> AMP + 2 H+ + ribose-5-phosphate in the cytosol_0. ADPribose ribophosphohydrolase (EC 3.6.1.-, 3.6.1.13, 3.6.1.21), encoded by Tepidimicrobiaceae_MAG_11__testmultiplegenomes.RAST.CDS.1196.
- Pyruvate + GTP -> GDP + Phosphoenolpyruvate + H+ in the cytosol_0. GTP pyruvate 2 O phosphotransferase (EC 2.7.1.40), encoded by Tepidimicrobiaceae_MAG_11__testmultiplegenomes.RAST.CDS.1701.
- ATP + GTP -> AMP + 2 H+ + Guanosine 5'-triphosphate,3'-diphosphate in the cytosol_0. ATP GTP 3 diphosphotransferase (EC 2.7.6.5), encoded by Tepidimicrobiaceae_MAG_11__testmultiplegenomes.RAST.CDS.2058.
- ATP -> PPi + H+ + cAMP in the cytosol_0. ATP diphosphate lyase cyclizing 3 5 cyclic AMP forming (EC 4.6.1.1), encoded by Tepidimicrobiaceae_MAG_11__testmultiplegenomes.RAST.CDS.1818.
- H2O + GTP -> Phosphate + GDP + H+ in the cytosol_0. GTP phosphohydrolase (vesicle-releasing) (EC 3.6.1.15, 3.6.1.5, 3.6.5.1), encoded by Tepidimicrobiaceae_MAG_11__testmultiplegenomes.RAST.CDS.1014.
- H2O + dAMP -> Phosphate + Deoxyadenosine in the cytosol_0. 2'-Deoxyadenosine 5'-monophosphate phosphohydrolase (EC 3.1.3.5), encoded by Tepidimicrobiaceae_MAG_11__testmultiplegenomes.RAST.CDS.1853.
- H2O + GTP -> PPi + 2 H+ + GMP in the cytosol_0. GTP diphosphohydrolase diphosphate forming (EC 3.6.1.19, 3.6.1.8), encoded by Tepidimicrobiaceae_MAG_11__testmultiplegenomes.RAST.CDS.1153.
- GDP + trdrd -> H2O + dGDP + trdox in the cytosol_0. 2 Deoxyguanosine 5 diphosphate oxidized thioredoxin 2 oxidoreductase (EC 1.17.4.1), encoded by Tepidimicrobiaceae_MAG_11__testmultiplegenomes.RAST.CDS.1313.
- H2O + ATP -> PPi + AMP + 2 H+ in the cytosol_0. ATP diphosphohydrolase diphosphate forming (EC 3.6.1.8), encoded by Tepidimicrobiaceae_MAG_11__testmultiplegenomes.RAST.CDS.1153.
- H2O + dITP -> PPi + 2 H+ + dIMP in the cytosol_0. 2'-Deoxyinosine-5'-triphosphate pyrophosphohydrolase (EC 3.6.1.-, 3.6.1.19), encoded by Tepidimicrobiaceae_MAG_11__testmultiplegenomes.RAST.CDS.1498.
- ATP + trdrd -> H2O + dATP + trdox in the cytosol_0. 2 Deoxyadenosine 5 triphosphate oxydized thioredoxin 2 oxidoreductase (EC 1.17.4.2), encoded by Tepidimicrobiaceae_MAG_11__testmultiplegenomes.RAST.CDS.1640.